Pathway: Amino sugar and nucleotide sugar metabolism - Buchnera aphidicola LL01 (Acyrthosiphon pisum)
KEGG pathway bua00520
Organism: Buchnera aphidicola LL01 (Acyrthosiphon pisum) (Prokaryotes > Bacteria > Enterobacteria > Buchnera)
Derived from the reference map by orthology, which does not show that the pathway is active here.
Class: Metabolism > Glycan biosynthesis and metabolism

UDP-MurNAc biosynthesis, Fru-6P => UDP-MurNAc (module M00995, partly present):
Step 1: D-Fructose 6-phosphate => D-Glucosamine 6-phosphate. Reaction R00768. No gene is listed for this step.
Step 2: D-Glucosamine 6-phosphate <=> alpha-D-Glucosamine 1-phosphate. alpha-D-Glucosamine 1-phosphate <=> D-Glucosamine 6-phosphate (R02060, EC 5.4.2.10). Catalysed by phosphoglucosamine mutase: glmM (CWO_02010).
Step 3: alpha-D-Glucosamine 1-phosphate => N-Acetyl-alpha-D-glucosamine 1-phosphate. Acetyl-CoA + alpha-D-Glucosamine 1-phosphate <=> CoA + N-Acetyl-alpha-D-glucosamine 1-phosphate (R05332, EC 2.3.1.157). Catalysed by bifunctional UDP-N-acetylglucosamine pyrophosphorylase / glucosamine-1-phosphate N-acetyltransferase: CWO_00135.
Step 4: N-Acetyl-alpha-D-glucosamine 1-phosphate => UDP-N-acetyl-alpha-D-glucosamine. UTP + N-Acetyl-alpha-D-glucosamine 1-phosphate <=> Diphosphate + UDP-N-acetyl-alpha-D-glucosamine (R00416, EC 2.7.7.23). Catalysed by bifunctional UDP-N-acetylglucosamine pyrophosphorylase / glucosamine-1-phosphate N-acetyltransferase: CWO_00135.
Step 5: UDP-N-acetyl-alpha-D-glucosamine => UDP-N-acetyl-3-(1-carboxyvinyl)-D-glucosamine. Phosphoenolpyruvate + UDP-N-acetyl-alpha-D-glucosamine <=> UDP-N-acetyl-3-(1-carboxyvinyl)-D-glucosamine + Orthophosphate (R00660, EC 2.5.1.7). Catalysed by UDP-N-acetylglucosamine 1-carboxyvinyltransferase: CWO_02035.
Step 6: UDP-N-acetyl-3-(1-carboxyvinyl)-D-glucosamine => UDP-N-acetylmuramate. UDP-N-acetylmuramate + NAD+ <=> UDP-N-acetyl-3-(1-carboxyvinyl)-D-glucosamine + NADH + H+ (R03191, EC 1.3.1.98). Catalysed by UDP-N-acetylmuramate dehydrogenase: murB (CWO_00205). Alternatively: UDP-N-acetylmuramate + NADP+ <=> UDP-N-acetyl-3-(1-carboxyvinyl)-D-glucosamine + NADPH + H+ (R03192, EC 1.3.1.98). Catalysed by UDP-N-acetylmuramate dehydrogenase: murB.

Further reactions:
* N-Acetyl-D-glucosamine => N-Acetyl-D-glucosamine 6-phosphate. Protein N(pi)-phospho-L-histidine + N-Acetyl-D-glucosamine <=> Protein histidine + N-Acetyl-D-glucosamine 6-phosphate (R05199, EC 2.7.1.193). Catalysed by sugar PTS system EIIA component: CWO_00295.
* N-Acetylmuramate => N-Acetylmuramic acid 6-phosphate. N-Acetylmuramate + Protein N(pi)-phospho-L-histidine <=> N-Acetylmuramic acid 6-phosphate + Protein histidine (R08559, EC 2.7.1.192). Catalysed by sugar PTS system EIIA component: CWO_00295.
* alpha-D-Glucose 6-phosphate <=> beta-D-Fructose 6-phosphate (R02740, EC 5.3.1.9). Catalysed by glucose-6-phosphate isomerase: pgi (CWO_03000).
* alpha-D-Glucose 6-phosphate <=> D-Fructose 6-phosphate (R13199, EC 5.3.1.9). Catalysed by glucose-6-phosphate isomerase: pgi.
* D-Glucose => alpha-D-Glucose 6-phosphate. Protein N(pi)-phospho-L-histidine + D-Glucose <=> Protein histidine + alpha-D-Glucose 6-phosphate (R02738, EC 2.7.1.199). Catalysed by sugar PTS system EIIA component: CWO_00295; glucose PTS system EIICB or EIICBA component: CWO_01875.
